A KEGG organism pathway
Organism: Klebsiella ornithinolytica B6 (Prokaryotes > Bacteria > Enterobacteria > Klebsiella)
Genes are placed on KEGG's reference pathway by orthology. The organism may not use every step.

Reactions:
* L-Tyrosine => L-Tyrosyl-tRNA(Tyr). ATP + L-Tyrosine + tRNA(Tyr) <=> AMP + Diphosphate + L-Tyrosyl-tRNA(Tyr) (R02918, EC 6.1.1.1). Catalysed by tyrosyl-tRNA synthetase: RORB6_05065.
* L-Alanine => L-Alanyl-tRNA. ATP + L-Alanine + tRNA(Ala) <=> AMP + Diphosphate + L-Alanyl-tRNA (R03038, EC 6.1.1.7). Catalysed by alanyl-tRNA synthetase: RORB6_15095, alaS (RORB6_24090).
* L-Arginine => L-Arginyl-tRNA(Arg). ATP + L-Arginine + tRNA(Arg) <=> AMP + Diphosphate + L-Arginyl-tRNA(Arg) (R03646, EC 6.1.1.19). Catalysed by arginyl-tRNA synthetase: argS (RORB6_02805).
* L-Asparagine => L-Asparaginyl-tRNA(Asn). ATP + L-Asparagine + tRNA(Asn) <=> AMP + Diphosphate + L-Asparaginyl-tRNA(Asn) (R03648, EC 6.1.1.22). Catalysed by asparaginyl-tRNA synthetase: asnC (RORB6_10345).
* L-Cysteine => L-Cysteinyl-tRNA(Cys). ATP + L-Cysteine + tRNA(Cys) <=> AMP + Diphosphate + L-Cysteinyl-tRNA(Cys) (R03650, EC 6.1.1.16). Catalysed by cysteinyl-tRNA synthetase: cysS (RORB6_12790).
* L-Glutamine => Glutaminyl-tRNA. ATP + L-Glutamine + tRNA(Gln) <=> AMP + Diphosphate + Glutaminyl-tRNA (R03652, EC 6.1.1.18). Catalysed by glutaminyl-tRNA synthetase: RORB6_11600.
* Glycine => Glycyl-tRNA(Gly). ATP + Glycine + tRNA(Gly) <=> AMP + Diphosphate + Glycyl-tRNA(Gly) (R03654, EC 6.1.1.14). Catalysed by glycyl-tRNA synthetase alpha chain: glyQ (RORB6_19710); glycyl-tRNA synthetase beta chain: glyS (RORB6_19715).
* L-Histidine => L-Histidyl-tRNA(His). ATP + L-Histidine + tRNA(His) <=> AMP + Diphosphate + L-Histidyl-tRNA(His) (R03655, EC 6.1.1.21). Catalysed by histidyl-tRNA synthetase: hisS (RORB6_00350), hisS (RORB6_18925), RORB6_18930.
* L-Isoleucine => L-Isoleucyl-tRNA(Ile). ATP + L-Isoleucine + tRNA(Ile) <=> AMP + Diphosphate + L-Isoleucyl-tRNA(Ile) (R03656, EC 6.1.1.5). Catalysed by isoleucyl-tRNA synthetase: ileS (RORB6_15125).
* L-Leucine => L-Leucyl-tRNA. ATP + L-Leucine + tRNA(Leu) <=> AMP + Diphosphate + L-Leucyl-tRNA (R03657, EC 6.1.1.4). Catalysed by leucyl-tRNA synthetase: leuS (RORB6_11695).
* L-Lysine => L-Lysyl-tRNA. ATP + L-Lysine + tRNA(Lys) <=> AMP + Diphosphate + L-Lysyl-tRNA (R03658, EC 6.1.1.6). Catalysed by lysyl-tRNA synthetase, class II: RORB6_12655, lysS (RORB6_22910).
* L-Methionine => L-Methionyl-tRNA. ATP + L-Methionine + tRNA(Met) <=> AMP + Diphosphate + L-Methionyl-tRNA (R03659, EC 6.1.1.10). Catalysed by methionyl-tRNA synthetase: metG (RORB6_01730).
* L-Methionyl-tRNA + 10-Formyltetrahydrofolate <=> Tetrahydrofolate + N-Formylmethionyl-tRNA (R03940, EC 2.1.2.9). Catalysed by methionyl-tRNA formyltransferase: fmt (RORB6_21005).
* L-Phenylalanine => L-Phenylalanyl-tRNA(Phe). ATP + L-Phenylalanine + tRNA(Phe) <=> AMP + Diphosphate + L-Phenylalanyl-tRNA(Phe) (R03660, EC 6.1.1.20). Catalysed by phenylalanyl-tRNA synthetase alpha chain: pheS (RORB6_04060); phenylalanyl-tRNA synthetase beta chain: pheT (RORB6_04065).
* L-Proline => L-Prolyl-tRNA(Pro). ATP + L-Proline + tRNA(Pro) <=> AMP + Diphosphate + L-Prolyl-tRNA(Pro) (R03661, EC 6.1.1.15). Catalysed by prolyl-tRNA synthetase: RORB6_14140.
* L-Serine => L-Seryl-tRNA(Ser). ATP + L-Serine + tRNA(Ser) <=> AMP + Diphosphate + L-Seryl-tRNA(Ser) (R03662, EC 6.1.1.11). Catalysed by seryl-tRNA synthetase: RORB6_10535.
* L-Threonine => L-Threonyl-tRNA(Thr). ATP + L-Threonine + tRNA(Thr) <=> AMP + Diphosphate + L-Threonyl-tRNA(Thr) (R03663, EC 6.1.1.3). Catalysed by threonyl-tRNA synthetase: thrS (RORB6_04040).
* L-Tryptophan => L-Tryptophanyl-tRNA(Trp). ATP + L-Tryptophan + tRNA(Trp) <=> AMP + Diphosphate + L-Tryptophanyl-tRNA(Trp) (R03664, EC 6.1.1.2). Catalysed by tryptophanyl-tRNA synthetase: RORB6_15800, RORB6_20655.
* L-Valine => L-Valyl-tRNA(Val). ATP + L-Valine + tRNA(Val) <=> AMP + Diphosphate + L-Valyl-tRNA(Val) (R03665, EC 6.1.1.9). Catalysed by valyl-tRNA synthetase: valS (RORB6_16250).
* L-Aspartate => L-Aspartyl-tRNA(Asp). tRNA(Asp) + L-Aspartate + ATP <=> L-Aspartyl-tRNA(Asp) + Diphosphate + AMP (R05577, EC 6.1.1.12). Catalysed by aspartyl-tRNA synthetase: aspS (RORB6_02845).
* L-Glutamate => L-Glutamyl-tRNA(Glu). tRNA(Glu) + L-Glutamate + ATP <=> L-Glutamyl-tRNA(Glu) + Diphosphate + AMP (R05578, EC 6.1.1.17). Catalysed by glutamyl-tRNA synthetase: gltX (RORB6_00720).
* L-Serine => L-Seryl-tRNA(Sec). ATP + L-Serine + tRNA(Sec) <=> AMP + Diphosphate + L-Seryl-tRNA(Sec) (R08218, EC 6.1.1.11). Catalysed by seryl-tRNA synthetase: RORB6_10535.
* L-Seryl-tRNA(Sec) => L-Selenocysteinyl-tRNA(Sec). L-Seryl-tRNA(Sec) + Selenophosphoric acid <=> L-Selenocysteinyl-tRNA(Sec) + Orthophosphate (R08219, EC 2.9.1.1). Catalysed by L-seryl-tRNA(Ser) seleniumtransferase: RORB6_16370, RORB6_19560.

Other genes on the map:
* RORB6_t24665: tRNA-Ala [K14218]
* RORB6_t24667: tRNA-Ala [K14218]
* RORB6_t24669: tRNA-Arg [K14219]
* RORB6_t24733: tRNA-Arg [K14219]
* RORB6_t24775: tRNA-Arg [K14219]
* RORB6_t24809: tRNA-Arg [K14219]
* RORB6_t24811: tRNA-Arg [K14219]
* RORB6_t24673: tRNA-Asn [K14220]
* RORB6_t24675: tRNA-Asn [K14220]
* RORB6_t24677: tRNA-Asn [K14220]
* RORB6_t24679: tRNA-Asn [K14220]
* RORB6_t24737: tRNA-Asp [K14221]
* RORB6_t24739: tRNA-Asp [K14221]
* RORB6_t24779: tRNA-Asp [K14221]
* RORB6_t24685: tRNA-Cys [K14222]
* RORB6_t24723: tRNA-Gln [K14223]
* RORB6_t24725: tRNA-Gln [K14223]
* RORB6_t24729: tRNA-Gln [K14223]
* RORB6_t24731: tRNA-Gln [K14223]
* RORB6_t24741: tRNA-Glu [K14224]
* RORB6_t24747: tRNA-Glu [K14224]
* RORB6_t24757: tRNA-Glu [K14224]
* RORB6_t24767: tRNA-Glu [K14224]
* RORB6_t24781: tRNA-Glu [K14224]
* RORB6_t24783: tRNA-Glu [K14224]
* RORB6_t24789: tRNA-Glu [K14224]
* RORB6_t24813: tRNA-Glu [K14224]
* RORB6_t24683: tRNA-Gly [K14225]
* RORB6_t24707: tRNA-Gly [K14225]
* RORB6_t24751: tRNA-Gly [K14225]
* RORB6_t24753: tRNA-Gly [K14225]
* RORB6_t24761: tRNA-Gly [K14225]
* RORB6_t24801: tRNA-Gly [K14225]
* RORB6_t24773: tRNA-His [K14226]
* RORB6_t24687: tRNA-Leu [K14228]
* RORB6_t24721: tRNA-Leu [K14228]
* RORB6_t24743: tRNA-Leu [K14228]
* RORB6_t24745: tRNA-Leu [K14228]
* RORB6_t24749: tRNA-Leu [K14228]
* RORB6_t24771: tRNA-Leu [K14228]
* RORB6_t24793: tRNA-Leu [K14228]
* RORB6_t24657: tRNA-Lys [K14229]
* RORB6_t24709: tRNA-Lys [K14229]
* RORB6_t24711: tRNA-Lys [K14229]
* RORB6_t24713: tRNA-Lys [K14229]
* RORB6_t24717: tRNA-Lys [K14229]
* RORB6_t24719: tRNA-Met [K14230]
* RORB6_t24727: tRNA-Met [K14230]
* RORB6_t24795: tRNA-Met [K14230]
* RORB6_t24797: tRNA-Met [K14230]
* RORB6_t24803: tRNA-Met [K14230]
* RORB6_t24805: tRNA-Met [K14230]
* RORB6_t24755: tRNA-Phe [K14231]
* RORB6_t24799: tRNA-Phe [K14231]
* RORB6_t24671: tRNA-Pro [K14232]
* RORB6_t24769: tRNA-Pro [K14232]
* RORB6_t24787: tRNA-Pro [K14232]
* RORB6_t24681: tRNA-Ser [K14233]
* RORB6_t24699: tRNA-Ser [K14233]
* RORB6_t24701: tRNA-Ser [K14233]
* RORB6_t24703: tRNA-Ser [K14233]
* RORB6_t24705: tRNA-Ser [K14233]
* RORB6_t24807: tRNA-Ser [K14233]
* RORB6_t24735: tRNA-Thr [K14234]
* RORB6_t24759: tRNA-Thr [K14234]
* RORB6_t24765: tRNA-Thr [K14234]
* RORB6_t24791: tRNA-Thr [K14234]
* RORB6_t24777: tRNA-Trp [K14235]
* RORB6_t24689: tRNA-Tyr [K14236]
* RORB6_t24691: tRNA-Tyr [K14236]
* RORB6_t24763: tRNA-Tyr [K14236]
* RORB6_t24659: tRNA-Val [K14237]
* RORB6_t24661: tRNA-Val [K14237]
* RORB6_t24663: tRNA-Val [K14237]
* RORB6_t24693: tRNA-Val [K14237]
* RORB6_t24695: tRNA-Val [K14237]
* RORB6_t24697: tRNA-Val [K14237]
* RORB6_t24715: tRNA-Val [K14237]
* RORB6_t24785: tRNA-Sec [K14238]

The pathway described above: Aminoacyl-tRNA biosynthesis - Klebsiella ornithinolytica B6
KEGG pathway ror00970
Class: Genetic Information Processing > Translation
